One subsystem of Path2Models BMID000000141285, a genome-scale metabolic model of Escherichia coli O9:H4 (strain HS): 24 reactions and 33 genes.
The model assigns no subsystems; reactions are grouped by the KEGG pathway of their KEGG reaction, so a group may be only a fragment of its pathway. Arrows are two-way because the pipeline did not curate directions.

1. R03898, EC 4.2.1.35
   H2O + citraconate(2-) <=> D-erythro-3-methylmalate(2-)  (intracellular)
   Genes: EcHS_A0076 or EcHS_A0077
   KEGG R03898

2. (2R,3S)-3-methylmalate:NAD+ oxidoreductase, EC 1.1.1.85, 1.1.1.n5
   NADH(2-) + CO(2) + 2-oxobutanoate <=> D-erythro-3-methylmalate(2-) + NAD(+)  (intracellular)
   Genes: EcHS_A0078
   KEGG R00994

3. 3-Isopropylmalate:NAD+ oxidoreductase, EC 1.1.1.85
   H(+) + NADH(2-) + (2S)-2-isopropyl-3-oxosuccinate(2-) <=> NAD(+) + (2R,3S)-3-isopropylmalate(2-)  (intracellular)
   Genes: EcHS_A0078 or MetaCyc_GHHI_77_MONOMER
   KEGG R04426

4. 3-Isopropylmalate hydro-lyase, EC 4.2.1.33
   (2R,3S)-3-isopropylmalate(2-) <=> 2-isopropylmaleate(2-) + H2O  (intracellular)
   Genes: EcHS_A0076 or EcHS_A0077 or MetaCyc_GHHI_75_MONOMER or MetaCyc_GHHI_76_MONOMER
   KEGG R04001

5. 2-Isopropylmalate hydro-lyase, EC 4.2.1.33
   (2S)-2-isopropylmalate(2-) <=> 2-isopropylmaleate(2-) + H2O  (intracellular)
   Genes: EcHS_A0076 or EcHS_A0077 or MetaCyc_GHHI_75_MONOMER or MetaCyc_GHHI_76_MONOMER
   KEGG R03968

6. L-leucine:NAD+ oxidoreductase (deaminating), EC 1.4.1.9
   H(+) + NADH(2-) + NH4(+) + 4-methyl-2-oxopentanoate <=> L-leucine zwitterion + H2O + NAD(+)  (intracellular)
   Genes: EcHS_A3987
   KEGG R01088

7. L-Leucine:2-oxoglutarate aminotransferase, EC 2.6.1.42, 2.6.1.6, 2.6.1.67
   4-methyl-2-oxopentanoate + L-glutamate <=> L-leucine zwitterion + 2-oxoglutarate  (intracellular)
   Genes: EcHS_A3987 or MetaCyc_GHHI_3980_MONOMER
   KEGG R01090

8. L-Valine:2-oxoglutarate aminotransferase, EC 2.6.1.42, 2.6.1.6
   3-methyl-2-oxobutanoate + L-glutamate <=> L-valine zwitterion + 2-oxoglutarate  (intracellular)
   Genes: EcHS_A3987 or EcHS_A2439 or EcHS_A3775 or MetaCyc_GHHI_3980_MONOMER
   KEGG R01214

9. L-Isoleucine:2-oxoglutarate aminotransferase, EC 2.6.1.42, 2.6.1.67
   2-oxoglutarate + L-isoleucine zwitterion <=> (S)-3-methyl-2-oxovalerate + L-glutamate  (intracellular)
   Genes: EcHS_A3987 or MetaCyc_GHHI_3980_MONOMER
   KEGG R02199

10. (R)-2,3-Dihydroxy-3-methylpentanoate hydro-lyase, EC 4.2.1.9
   H2O + (S)-3-methyl-2-oxovalerate <=> (2R,3R)-2,3-dihydroxy-3-methylpentanoate  (intracellular)
   Genes: EcHS_A3988 or MetaCyc_GHHI_3981_MONOMER
   KEGG R05070

11. (R)-2,3-Dihydroxy-3-methylpentanoate:NADP+ oxidoreductase (isomerizing), EC 1.1.1.86
   H(+) + (R)-3-hydroxy-3-methyl-2-oxopentanoate + NADPH <=> (2R,3R)-2,3-dihydroxy-3-methylpentanoate + NADP(+)  (intracellular)
   Genes: EcHS_A3990
   KEGG R05068

12. (R)-2,3-Dihydroxy-3-methylbutanoate:NADP+ oxidoreductase (isomerizing), EC 1.1.1.86
   H(+) + 3-hydroxy-3-methyl-2-oxobutanoate + NADPH <=> NADP(+) + 2,3-dihydroxy-3-methylbutanoate  (intracellular)
   Genes: EcHS_A3990
   KEGG R04440

13. 2,3-Dihydroxy-3-methylbutanoate hydro-lyase, EC 4.2.1.9
   2,3-dihydroxy-3-methylbutanoate <=> H2O + 3-methyl-2-oxobutanoate  (intracellular)
   Genes: EcHS_A3988 or MetaCyc_GHHI_3981_MONOMER
   KEGG R01209, R04441

14. acetyl-CoA:3-methyl-2-oxobutanoate C-acetyltransferase (thioester-hydrolysing, carboxymethyl-forming), EC 2.3.3.13, 4.1.3.12
   H2O + acetyl-CoA(4-) + 3-methyl-2-oxobutanoate <=> H(+) + CoA + (2S)-2-isopropylmalate(2-)  (intracellular)
   Genes: EcHS_A0079 or MetaCyc_GHHI_78_MONOMER
   KEGG R01213

15. L-Valine:pyruvate aminotransferase, EC 2.6.1.66
   3-methyl-2-oxobutanoate + L-alanine zwitterion <=> L-valine zwitterion + pyruvate  (intracellular)
   Genes: EcHS_A2439 or EcHS_A3775 or EcHS_A3987 or MetaCyc_GHHI_3771_MONOMER
   KEGG R01215

16. pyruvate:2-oxobutanoate acetaldehydetransferase (decarboxylating), EC 2.2.1.6, 4.1.3.18
   H(+) + 2-oxobutanoate + pyruvate <=> (S)-2-hydroxy-2-ethyl-3-oxobutanoate + CO(2)  (intracellular)
   Genes: EcHS_A0083 or EcHS_A0084 or EcHS_A3883 or EcHS_A3884 or EcHS_A3985 or EcHS_A3986 or MetaCyc_GHHI_82_MONOMER or MetaCyc_GHHI_83_MONOMER or MetaCyc_GHHI_3877_MONOMER or MetaCyc_GHHI_3878_MONOMER or MetaCyc_GHHI_3978_MONOMER or MetaCyc_GHHI_3979_MONOMER
   KEGG R08648

17. (S)-2-Aceto-2-hydroxybutanoate:NADP+ oxidoreductase (isomerizing), EC 1.1.1.86, 5.4.99.3
   (S)-2-hydroxy-2-ethyl-3-oxobutanoate <=> (R)-3-hydroxy-3-methyl-2-oxopentanoate  (intracellular)
   Genes: EcHS_A3990
   KEGG R05069

18. pyruvate:pyruvate acetaldehydetransferase (decarboxylating), EC 2.2.1.6, 4.1.3.18
   H(+) + 2 pyruvate <=> CO(2) + 2-acetyllactate  (intracellular)
   Genes: EcHS_A0083 or EcHS_A0084 or EcHS_A3883 or EcHS_A3884 or EcHS_A3985 or EcHS_A3986 or MetaCyc_GHHI_82_MONOMER or MetaCyc_GHHI_83_MONOMER or MetaCyc_GHHI_3877_MONOMER or MetaCyc_GHHI_3878_MONOMER or MetaCyc_GHHI_3978_MONOMER or MetaCyc_GHHI_3979_MONOMER
   KEGG R00006, R00226

19. 2-Acetolactate methylmutase, EC 1.1.1.86, 5.4.99.3
   3-hydroxy-3-methyl-2-oxobutanoate <=> 2-acetyllactate  (intracellular)
   Genes: EcHS_A3990
   KEGG R03052, R05071

20. R01652, EC 1.1.1.85
   H(+) + (2S)-2-isopropyl-3-oxosuccinate(2-) <=> CO(2) + 4-methyl-2-oxopentanoate  (intracellular)
   Genes: EcHS_A0078
   KEGG R01652

21. L-Valine:NAD+ oxidoreductase(deaminating), EC 1.4.1.23, 1.4.1.9
   H(+) + NADH(2-) + NH4(+) + 3-methyl-2-oxobutanoate <=> L-valine zwitterion + H2O + NAD(+)  (intracellular)
   Genes: EcHS_A2439 or EcHS_A3775 or EcHS_A3987
   KEGG R01434

22. L-Isoleucine:NAD+ oxidoreductase(deaminating), EC 1.4.1.9
   H2O + L-isoleucine zwitterion + NAD(+) <=> H(+) + NADH(2-) + NH4(+) + (S)-3-methyl-2-oxovalerate  (intracellular)
   Genes: EcHS_A3987
   KEGG R02196

23. L-threonine ammonia-lyase (2-oxobutanoate-forming), EC 4.3.1.19
   NH4(+) + 2-oxobutanoate <=> L-threonine zwitterion  (intracellular)
   Genes: EcHS_A3305 or EcHS_A3989 or MetaCyc_GHHI_2926_MONOMER or MetaCyc_GHHI_3298_MONOMER or MetaCyc_GHHI_3982_MONOMER
   KEGG R00996

24. (R)-2-Methylmalate hydro-lyase, EC 4.2.1.35
   H2O + citraconate(2-) <=> D-citramalate(2-)  (intracellular)
   Genes: EcHS_A0076 or EcHS_A0077
   KEGG R03896

Genes: EcHS_A3305, EcHS_A3989, MetaCyc_GHHI_2926_MONOMER, MetaCyc_GHHI_3298_MONOMER, MetaCyc_GHHI_3982_MONOMER, EcHS_A3987, EcHS_A2439, EcHS_A3775, MetaCyc_GHHI_3980_MONOMER, EcHS_A0076, EcHS_A0077, EcHS_A0078, EcHS_A3990, MetaCyc_GHHI_75_MONOMER, MetaCyc_GHHI_76_MONOMER, MetaCyc_GHHI_77_MONOMER, EcHS_A0079, MetaCyc_GHHI_78_MONOMER, MetaCyc_GHHI_3771_MONOMER, EcHS_A3988, MetaCyc_GHHI_3981_MONOMER, EcHS_A0083, EcHS_A0084, EcHS_A3883, EcHS_A3884, EcHS_A3985, EcHS_A3986, MetaCyc_GHHI_82_MONOMER, MetaCyc_GHHI_83_MONOMER, MetaCyc_GHHI_3877_MONOMER, MetaCyc_GHHI_3878_MONOMER, MetaCyc_GHHI_3978_MONOMER, MetaCyc_GHHI_3979_MONOMER

Subsystem: Valine, leucine and isoleucine biosynthesis